Cardiolipin Biosynthesis CL(18:2(9Z,12Z)/18:1(9Z)/22:5(7Z,10Z,13Z,16Z,19Z)/18:4(6Z,9Z,12Z,15Z)) (PW300963)

Organism: Mus musculus
Category: Metabolic
Propagated by homology from PW219243

Description:
Cardiolipin (CL) is an important component of the inner mitochondrial membrane where it constitutes about 20% of the total lipid composition. It is essential for the optimal function of numerous enzymes that are involved in mitochondrial energy metabolism (Wikipedia). Cardiolipin biosynthesis occurs mainly in the mitochondria, but there also exists an alternative synthesis route for CDP-diacylglycerol that takes place in the endoplasmic reticulum. This second route may supplement this pathway. All membrane-localized enzymes are coloured dark green in the image. First, dihydroxyacetone phosphate (or glycerone phosphate) from glycolysis is used by the cytosolic enzyme glycerol-3-phosphate dehydrogenase [NAD(+)] to synthesize sn-glycerol 3-phosphate. Second, the mitochondrial outer membrane enzyme glycerol-3-phosphate acyltransferase esterifies an acyl-group to the sn-1 position of sn-glycerol 3-phosphate to form 1-acyl-sn-glycerol 3-phosphate (lysophosphatidic acid or LPA). Third, the enzyme 1-acyl-sn-glycerol-3-phosphate acyltransferase converts LPA into phosphatidic acid (PA or 1,2-diacyl-sn-glycerol 3-phosphate) by esterifying an acyl-group to the sn-2 position of the glycerol backbone. PA is then transferred to the inner mitochondrial membrane to continue cardiolipin synthesis. Fourth, magnesium-dependent phosphatidate cytidylyltransferase catalyzes the conversion of PA into CDP-diacylglycerol. Fifth, CDP-diacylglycerol--glycerol-3-phosphate 3-phosphatidyltransferase synthesizes phosphatidylglycerophosphate (PGP). Sixth, phosphatidylglycerophosphatase and protein-tyrosine phosphatase dephosphorylates PGP to form phosphatidylglycerol (PG). Last, cardiolipin synthase catalyzes the synthesis of cardiolipin by transferring a phosphatidyl group from a second CDP-diacylglycerol to PG. It requires a divalent metal cation cofactor.

Proteins:
Glycerol-3-phosphate dehydrogenase [NAD(+)], cytoplasmic (Gpd1, P13707); Glycerol-3-phosphate dehydrogenase [NAD(+)], cytoplasmic (Gpd1, Q5DTS5); 1-Acyl-sn-glycerol-3-phosphate acyltransferase epsilon (Agpat5, Q9D1E8); 1-acyl-sn-glycerol-3-phosphate acyltransferase epsilon (Agpat5, Q8CGN6); Phosphatidate cytidylyltransferase 2 (Cds2, Q99L43); Phosphatidate cytidylyltransferase 2 (Cds2, Q6NSU1); CDP-diacylglycerol--glycerol-3-phosphate 3-phosphatidyltransferase, mitochondrial (Pgs1, Q8BHF7); CDP-diacylglycerol--glycerol-3-phosphate 3-phosphatidyltransferase, mitochondrial (Pgs1, Q8R4R7); Phosphatidylglycerophosphatase and protein-tyrosine phosphatase 1 (Ptpmt1, Q66GT5); Phosphatidylglycerophosphatase and protein-tyrosine phosphatase 1 (Ptpmt1, Q9D622); Glycerol-3-phosphate acyltransferase; Cardiolipin synthase

Genes in the diagram:
Gpam, Crls1

Metabolites:
CDP-DG(18:2(9Z,12Z)/18:1(9Z)); Coenzyme A; Cytidine monophosphate; Cytidine triphosphate; Dihydroxyacetone phosphate; Glycerol 3-phosphate; Hydrogen Ion; Linoleoyl-CoA; LysoPA(18:2(9Z,12Z)/0:0); NAD; NADH; Oleoyl-CoA; PA(18:2(9Z,12Z)/18:1(9Z)); PG(16:0/16:0); PGP(18:2(9Z,12Z)/18:1(9Z)); Phosphate; Pyrophosphate; Water

Reactions among these elements:
1. Dihydroxyacetone phosphate + NADH => Glycerol 3-phosphate + NAD; catalyst: Glycerol-3-phosphate dehydrogenase [NAD(+)], cytoplasmic (Gpd1)
2. Linoleoyl-CoA + Glycerol 3-phosphate => Coenzyme A + LysoPA(18:2(9Z,12Z)/0:0); catalyst: Glycerol-3-phosphate acyltransferase (Gpam), glycerol-3-phosphate acyltransferase
3. LysoPA(18:2(9Z,12Z)/0:0) + Oleoyl-CoA => PA(18:2(9Z,12Z)/18:1(9Z)) + Coenzyme A; catalyst: 1-Acyl-sn-glycerol-3-phosphate acyltransferase epsilon (Agpat5)
4. Cytidine triphosphate + PA(18:2(9Z,12Z)/18:1(9Z)) => Pyrophosphate + CDP-DG(18:2(9Z,12Z)/18:1(9Z)); catalyst: Phosphatidate cytidylyltransferase 2 (Cds2)
5. CDP-DG(18:2(9Z,12Z)/18:1(9Z)) + Glycerol 3-phosphate => PGP(18:2(9Z,12Z)/18:1(9Z)) + Cytidine monophosphate; catalyst: CDP-diacylglycerol--glycerol-3-phosphate 3-phosphatidyltransferase, mitochondrial (Pgs1)